Cellulose Metabolism in an organism or community that the file does not name
Subsystem of universe_draft (cdanielmachado/carveme), a genome-scale metabolic model of an organism or community that the file does not name. It holds 4 reactions.
The model file names no subsystems; reactions are grouped by the subsystem or pathway that their identifiers have in BiGG, VMH, KEGG or MetaCyc, so a group may be only a fragment of its pathway.

- H2O + Cellulose (n=4 repeating units) <-> 2 Cellobiose in the cytosol. Celluase, no gene assigned.
- 2 H2O + Cellulose (n=6 repeating units) <-> 3 Cellobiose in the cytosol. Celluase, no gene assigned.
- Phosphate + Cellobiose <-> D-Glucose 1-phosphate + D-Glucose in the cytosol. Cellobiose phosphorylase (EC 2.4.1.20), no gene assigned.
- 124 H2O + Celluose (n=500 repeating units, beta-1,4 glc) <-> 125 Cellulose (n=4 repeating units) in the extracellular space. Endoglucanase (beta-1,4 glc) (extracellular), no gene assigned.